One subsystem of SRR9220662.asm1 (Gibbons-Lab/2021_microbiome_course_data), a genome-scale metabolic model of an organism or community that the file does not name: 7 reactions and 11 genes.
The model file names no subsystems; reactions are grouped by the subsystem or pathway that their identifiers have in BiGG, VMH, KEGG or MetaCyc, so a group may be only a fragment of its pathway.

1. Acetyl CoA C acyltransferase  decanoyl CoA, EC 2.3.1.16
   Acetyl-CoA + Decanoyl CoA <=> 3-Oxododecanoyl-CoA + CoA  (cytosol)
   Genes: k141_131_6

2. Acetyl CoA C acyltransferase  dodecanoyl CoA
   Acetyl-CoA + Dodecanoyl CoA n C120CoA <=> 3-Oxotetradecanoyl-CoA + CoA  (cytosol)
   Genes: k141_131_6

3. Acyl CoA dehydrogenase  decanoyl CoA, EC 1.3.99.3
   Decanoyl CoA + NAD+ <=> Trans-Dec-2-enoyl-CoA + H+ + NADH  (cytosol)
   Genes: k141_73_158

4. Acyl CoA dehydrogenase  dodecanoyl CoA
   Dodecanoyl CoA n C120CoA + NAD+ <=> H+ + NADH + Trans Dodec 2 enoyl CoA  (cytosol)
   Genes: k141_73_158

5. 3 hydroxyacyl CoA dehydratase  3 hydroxydodecanoyl CoA, EC 4.2.1.17, 4.2.1.74
   (S)-3-Hydroxydodecanoyl-CoA <=> H2O + Trans Dodec 2 enoyl CoA  (cytosol)
   Genes: k141_118_65

6. Acyl-CoA dehydrogenase (hexadecanoyl-CoA)
   NAD+ + Palmitoyl-CoA (n-C16:0CoA) <=> H+ + Trans-Hexadec-2-enoyl-CoA + NADH  (cytosol)
   Genes: k141_200_6 or k141_73_158

7. B-ketoacyl synthetase (n-C14:0), EC 2.3.1.41
   Acetyl-CoA + 17 H+ + 6 Malonyl CoA + 12 NADPH => 6 CO2 + 7 CoA + 5 H2O + 12 NADP+ + Tetradecanoate (n-C14:0)  (cytosol)
   Genes: (k141_153_1 and k141_153_3 and k141_153_4 and k141_153_5 and k141_43_37) or (k141_153_1 and k141_153_3 and k141_153_4 and k141_153_5 and k141_197_8 and k141_73_22)

Subsystem: Lipids